Degradation of aromatic compounds - Actinobacillus suis H91-0380
KEGG pathway asi01220
Organism: Actinobacillus suis H91-0380 (Prokaryotes > Bacteria > other Gammaproteobacteria > Actinobacillus)
Derived from the reference map by orthology, which does not show that the pathway is active here.
Class: Pathway map

[Reactions]
* Acetaldehyde => Acetyl-CoA. Acetaldehyde + CoA + NAD+ <=> Acetyl-CoA + NADH + H+ (R00228, EC 1.2.1.10). Catalysed by acetaldehyde dehydrogenase / alcohol dehydrogenase: ASU2_01515.
* Phenol => 4-Hydroxybenzoate. 4-Hydroxybenzoate <=> Phenol + CO2 (R01238, EC 4.1.1.61). Catalysed by flavin prenyltransferase: ASU2_03420.
* epsilon-Caprolactone => 6-Hydroxyhexanoic acid. epsilon-Caprolactone + H2O <=> 6-Hydroxyhexanoic acid (R03751, EC 3.1.1.17). Catalysed by gluconolactonase: ASU2_09995.
* 4-Hydroxyphenylacetate => 3,4-Dihydroxyphenylacetate. 4-Hydroxyphenylacetate + Oxygen + NADH + H+ <=> 3,4-Dihydroxyphenylacetate + NAD+ + H2O (R02698, EC 1.14.14.9). Catalysed by flavin reductase (NADH): ASU2_11060.
* 1-Hydroxymethylnaphthalene => 1-Naphthaldehyde. 1-Hydroxymethylnaphthalene + NAD+ <=> 1-Naphthaldehyde + NADH + H+ (R06917, EC 1.1.1.1). Catalysed by S-(hydroxymethyl)glutathione dehydrogenase / alcohol dehydrogenase: ASU2_10855; acetaldehyde dehydrogenase / alcohol dehydrogenase: ASU2_01515; alcohol dehydrogenase, propanol-preferring: ASU2_07405.
* (2-Naphthyl)methanol => 2-Naphthaldehyde. (2-Naphthyl)methanol + NAD+ <=> 2-Naphthaldehyde + NADH + H+ (R06927, EC 1.1.1.1). Catalysed by S-(hydroxymethyl)glutathione dehydrogenase / alcohol dehydrogenase: ASU2_10855; acetaldehyde dehydrogenase / alcohol dehydrogenase: ASU2_01515; alcohol dehydrogenase, propanol-preferring: ASU2_07405.
